One subsystem of Arnold2014_fum2_Cntl_Loopless (HAHerrmann/FluxSamplingCol0Fum2), a genome-scale metabolic model of Arabidopsis thaliana: 4 reactions and 66 genes.

1. NADH dehydrogenase (Q), EC 1.6.5.3
   Ubiquinone [mitochondrion] + NADH [mitochondrion] + 5 H+, proton [mitochondrion] → 4 H+, proton [intermembraneSpace] + NAD+ [mitochondrion] + Ubiquinol [mitochondrion]
   Genes: (ATMG01275 or ATMG01120 or ATMG00516) and (ATMG00285 or ATMG01320) and ATMG00990 and (nad4 [ATMG00580] or nad4L [ATMG00650]) and (ATMG00513 or ATMG00665 or ATMG00060) and nad6 [ATMG00270] and nad7 [ATMG00510] and ATMG00070 and EMB1467 [AT5G37510] and AT5G11770 (AT1G79010 or AT1G16700) and CI51 [AT5G08530] and AT4G02580

2. ATP synthase, EC 3.6.3.14
   4 H+, proton [intermembraneSpace] + Orthophosphate [mitochondrion] + ADP [mitochondrion] ⇌ ATP [mitochondrion] + H2O, water [mitochondrion] + 3 H+, proton [mitochondrion]
   Genes: 3*(atp1 [ATMG01190]) and 3*(AT5G08670 or AT5G08690 or AT5G08680) and ATP3 [AT2G33040] and (ATP5 [AT5G13450] or AT5G47030) and AT1G51650 and (ATMG00410 or ATMG01170) and 2*(ATMG00640 or ATMG00480) and 12*(ATMG01080 or AT2G07671) and ATPQ [AT3G52300]

3. Cytc reductase, EC 1.10.2.2
   2 Oxidized cytochrome c [mitochondrion] + Ubiquinol [mitochondrion] + 2 H+, proton [mitochondrion] → 4 H+, proton [intermembraneSpace] + 2 Reduced cytochrome c [mitochondrion] + Ubiquinone [mitochondrion]
   Genes: (AT1G51980 or MPPalpha [AT3G16480]) and MPPBETA [AT3G02090] and (AT2G07727 or ATMG00220) and (AT3G27240 or AT5G40810) and (AT5G13440 or AT5G13430) and (AT2G01090 or AT1G15120) and (AT4G32470 or AT5G25450) and (AT3G10860 or AT5G05370) and AT3G52730

4. Cytc oxidase, EC 1.9.3.1
   4 Reduced cytochrome c [mitochondrion] + O2, oxygen [mitochondrion] + 8 H+, proton [mitochondrion] → 4 H+, proton [intermembraneSpace] + 4 Oxidized cytochrome c [mitochondrion] + 2 H2O, water [mitochondrion]
   Genes: cox1 [ATMG01360] and cox2 [ATMG00160] and ATMG00730 and (AT3G15640 or AT1G80230) and (AT2G47380 or AT3G62400 or AT5G61310) and AT4G37380 and (COX6B [AT1G22450] or AT5G57815 or AT4G28060)

Subsystem: oxidative phosphorylation